Cardiolipin Biosynthesis CL(i-15:0/i-21:0/23:0/25:0) (PW617492)

Organism: Bos taurus
Category: Metabolic
Propagated by homology from PW510180

Summary:
Cardiolipin (CL) is an important component of the inner mitochondrial membrane where it constitutes about 20% of the total lipid composition. It is essential for the optimal function of numerous enzymes that are involved in mitochondrial energy metabolism (Wikipedia). Cardiolipin biosynthesis occurs mainly in the mitochondria, but there also exists an alternative synthesis route for CDP-diacylglycerol that takes place in the endoplasmic reticulum. This second route may supplement this pathway. All membrane-localized enzymes are coloured dark green in the image. First, dihydroxyacetone phosphate (or glycerone phosphate) from glycolysis is used by the cytosolic enzyme glycerol-3-phosphate dehydrogenase [NAD(+)] to synthesize sn-glycerol 3-phosphate. Second, the mitochondrial outer membrane enzyme glycerol-3-phosphate acyltransferase esterifies an acyl-group to the sn-1 position of sn-glycerol 3-phosphate to form 1-acyl-sn-glycerol 3-phosphate (lysophosphatidic acid or LPA). Third, the enzyme 1-acyl-sn-glycerol-3-phosphate acyltransferase converts LPA into phosphatidic acid (PA or 1,2-diacyl-sn-glycerol 3-phosphate) by esterifying an acyl-group to the sn-2 position of the glycerol backbone. PA is then transferred to the inner mitochondrial membrane to continue cardiolipin synthesis. Fourth, magnesium-dependent phosphatidate cytidylyltransferase catalyzes the conversion of PA into CDP-diacylglycerol. Fifth, CDP-diacylglycerol--glycerol-3-phosphate 3-phosphatidyltransferase synthesizes phosphatidylglycerophosphate (PGP). Sixth, phosphatidylglycerophosphatase and protein-tyrosine phosphatase dephosphorylates PGP to form phosphatidylglycerol (PG). Last, cardiolipin synthase catalyzes the synthesis of cardiolipin by transferring a phosphatidyl group from a second CDP-diacylglycerol to PG. It requires a divalent metal cation cofactor.

Reactions among these elements:
1. Dihydroxyacetone phosphate + NADH => Glycerol 3-phosphate + NAD; catalyst: Glycerol-3-phosphate dehydrogenase [NAD(+)], cytoplasmic (GPD1)
2. Isopentadecanoyl-CoA + Glycerol 3-phosphate => Coenzyme A + LysoPA(i-15:0/0:0); catalyst: Glycerol-3-phosphate acyltransferase

Proteins:
Glycerol-3-phosphate dehydrogenase [NAD(+)], cytoplasmic (GPD1, Q5EA88); Glycerol-3-phosphate dehydrogenase [NAD(+)], cytoplasmic (GPD1, Q2HJE6); Phosphatidate cytidylyltransferase 2 (CDS2, A0JNC1); CDP-diacylglycerol--glycerol-3-phosphate 3-phosphatidyltransferase, mitochondrial (PGS1, Q2KJ28); Glycerol-3-phosphate acyltransferase; 1-Acyl-sn-glycerol-3-phosphate acyltransferase epsilon; Phosphatidylglycerophosphatase and protein-tyrosine phosphatase 1; Cardiolipin synthase

Genes in the diagram:
GPAM, AGPAT4, PTPMT1, CRLS1

Metabolites:
CDP-DG(i-15:0/i-21:0); Coenzyme A; Cytidine monophosphate; Cytidine triphosphate; Dihydroxyacetone phosphate; Glycerol 3-phosphate; Hydrogen Ion; Isoheneicosanoyl-CoA; Isopentadecanoyl-CoA; LysoPA(i-15:0/0:0); NAD; NADH; PG(16:0/16:0); Phosphate; Pyrophosphate; Water